A KEGG organism pathway
Organism: Wolbachia endosymbiont of Aedes aegypti (Prokaryotes > Bacteria > Alphaproteobacteria > Wolbachia)
Derived from the reference map by orthology, which does not show that the pathway is active here.

Genes:
dnaQ (L0Z57_00520): DNA polymerase III subunit epsilon [K02342; EC 2.7.7.7]
dnaE (L0Z57_03870): DNA polymerase III subunit alpha [K02337; EC 2.7.7.7]
dnaX (L0Z57_05285): DNA polymerase III subunit gamma/tau [K02343; EC 2.7.7.7]
L0Z57_04045: DNA polymerase III subunit delta' [K02341; EC 2.7.7.7]
holA (L0Z57_01825): DNA polymerase III subunit delta [K02340; EC 2.7.7.7]
dnaN (L0Z57_05310): DNA polymerase III subunit beta [K02338; EC 2.7.7.7]
L0Z57_01775: replicative DNA helicase [K02314; EC 5.6.2.3]
dnaG (L0Z57_01745): DNA primase [K02316; EC 2.7.7.101]
ssb (L0Z57_03850): single-stranded DNA-binding protein [K03111]
rnhA (L0Z57_01510): ribonuclease HI [K03469; EC 3.1.26.4]
L0Z57_05470: ribonuclease HII [K03470; EC 3.1.26.4]
ligA (L0Z57_03860): NAD-dependent DNA ligase LigA [K01972; EC 6.5.1.2]

Name of this pathway: DNA replication - Wolbachia endosymbiont of Aedes aegypti
KEGG pathway weg03030
Class: Genetic Information Processing > Replication and repair

A complex network of interacting proteins and enzymes is required for DNA replication. Generally, DNA replication follows a multistep enzymatic pathway. At the DNA replication fork, a DNA helicase (DnaB or MCM complex) precedes the DNA synthetic machinery and unwinds the duplex parental DNA in cooperation with the SSB or RPA. On the leading strand, replication occurs continuously in a 5 to 3 direction, whereas on the lagging strand, DNA replication occurs discontinuously by synthesis and joining of short Okazaki fragments. In prokaryotes, the leading strand replication apparatus consists of a DNA polymerase (pol III core), a sliding clamp (beta), and a clamp loader (gamma delta complex). The DNA primase (DnaG) is needed to form RNA primers. Normally, during replication of the lagging-strand DNA template, an RNA primer is removed either by an RNase H or by the 5 to 3 exonuclease activity of DNA pol I, and the DNA ligase joins the Okazaki fragments. In eukaryotes, three DNA polymerases (alpha, delta, and epsilon) have been identified. DNA primase forms a permanent complex with DNA polymerase alpha. PCNA and RFC function as a clamp and a clamp loader. FEN 1 and RNase H1 remove the RNA from the Okazaki fragments and DNA ligase I joins the DNA.
